One subsystem of AGORA2 Staphylococcus aureus subsp aureus M809, a genome-scale metabolic model of Staphylococcus aureus subsp aureus M809, version 2.01: 13 reactions and 12 genes.

1. 3,4-Dihydroxy-2-butanone-4-phosphate synthase, EC 4.1.99.12
   D-ribulose 5-phosphate(2-) → 3,4-dihydroxy-2-butanone 4-phosphate + Formate + proton  (cytosol)
   Genes: 585157.3.1491_6.peg

2. riboflavin synthase, EC 2.5.1.9
   4-(1-D-Ribitylamino)-5-aminouracil + 3,4-dihydroxy-2-butanone 4-phosphate → 6,7-Dimethyl-8-(1-D-ribityl)lumazine + 2 Water + hydrogenphosphate  (cytosol)
   Genes: 585157.3.1490_8.peg

3. riboflavin synthase, EC 2.5.1.9
   2 6,7-Dimethyl-8-(1-D-ribityl)lumazine → 4-(1-D-Ribitylamino)-5-aminouracil + Riboflavin  (cytosol)
   Genes: 585157.3.1492_10.peg

4. Riboflavin Kinase, EC 2.7.1.26
   ATP + Riboflavin → ADP + FMN + proton  (cytosol)
   Genes: 585157.3.994_17_19.peg

5. FMN Adenylyltransferase, EC 2.7.7.2
   ATP + FMN + proton → Flavin adenine dinucleotide oxidized + Diphosphate  (cytosol)
   Genes: 585157.3.994_17_19.peg

6. diaminohydroxyphosphoribosylaminopryrimidine deaminase (25drapp), EC 3.5.4.26
   2,5-Diamino-6-(ribosylamino)-4-(3H)-pyrimidinone 5-phosphate + Water + proton → 5-Amino-6-(5-phosphoribosylamino)uracil + Ammonium  (cytosol)
   Genes: 585157.3.1493_2_5.peg

7. 5-amino-6-(5-phosphoribosylamino)uracil reductase, EC 1.1.1.193
   5-Amino-6-(5-phosphoribosylamino)uracil + proton + Nicotinamide adenine dinucleotide phosphate - reduced → 5-Amino-6-(5-phosphoribitylamino)uracil + Nicotinamide adenine dinucleotide phosphate  (cytosol)
   Genes: 585157.3.1493_2_5.peg

8. pyrimidine phosphatase, EC 3.1.3.-
   5-Amino-6-(5-phosphoribitylamino)uracil + Water → 4-(1-D-Ribitylamino)-5-aminouracil + hydrogenphosphate  (cytosol)
   Genes: 585157.3.553.peg

9. Ferroxidase, EC 1.16.3.1
   4 Fe2+ + 4 proton + O2 → 4 Fe3+ + 2 Water  (cytosol)
   Genes: SAZG_RS14240

10. GTP cyclohydrolase II, EC 3.5.4.25
   GTP + 3 Water → 2,5-Diamino-6-hydroxy-4-(5-phosphoribosylamino)-pyrimidine + Formate + 2 proton + Diphosphate  (cytosol)
   Genes: 585157.3.1491_6.peg

11. diaminohydroxyphosphoribosylaminopyrimidine deaminase, EC 3.5.4.26
   2,5-Diamino-6-hydroxy-4-(5-phosphoribosylamino)-pyrimidine + Water + proton → 5-Amino-6-(5-phosphoribosylamino)uracil + Ammonium  (cytosol)
   Genes: SAZG_RS12675 and SAZG_RS12675

12. GTP diphosphokinase, EC 2.7.6.5
   ATP + GTP → AMP + Guanosine 3-diphosphate 5-triphosphate + proton  (cytosol)
   Genes: SAZG_RS12065 or (SAZG_RS15985 or SAZG_RS08410)

13. 5-Nucleotidase (dTMP), EC 3.1.3.35, 3.1.3.5, 3.1.3.89
   Water + NMN → hydrogenphosphate + N-Ribosylnicotinamide  (cytosol)
   Genes: SAZG_RS17145

Genes: 585157.3.1493_2_5.peg, 585157.3.1491_6.peg, SAZG_RS12675, SAZG_RS14240, 585157.3.994_17_19.peg, SAZG_RS12065, SAZG_RS15985, SAZG_RS08410, SAZG_RS17145, 585157.3.553.peg, 585157.3.1490_8.peg, 585157.3.1492_10.peg

Subsystem: Vitamin B2 metabolism